Cysteine and methionine metabolism in Mycobacterium tuberculosis H37Rv
Subsystem of 83332.12 (emmamglass/ProbioticsAndWomensHealth), a genome-scale metabolic model of Mycobacterium tuberculosis H37Rv. It holds 30 reactions and 37 genes.
The model file names no subsystems; reactions are grouped by the subsystem or pathway that their identifiers have in BiGG, VMH, KEGG or MetaCyc, so a group may be only a fragment of its pathway.
The model names genes by KEGG entries, such as mtc:MT2351. These are probably homologs, not this organism's own genes.

reaction | equation | compartment | EC | gene rule | PMID
L-Cystine L-Cysteine-Lyase (Deaminating) | L-Cystine + H2O <=> Thiocysteine + NH3 + Pyruvate | cytosol | 4.4.1.1, 4.4.1.8 | mtc:MT2351 or tta:Theth_1508 or mtu:Rv0075 | -
3-Mercaptopyruvate:cyanide sulfurtransferase | Sulfite + Mercaptopyruvate <=> Pyruvate + H2S2O3 | cytosol | 2.8.1.2 | bri:FDF13_08965 or mtu:Rv0815c or mtu:Rv3283 or mtu:Rv2291 | -
O3-Acetyl-L-serine acetate-lyase (adding hydrogen sulfide) | H2S2O3 + O-Acetyl-L-serine <=> S-sulfocysteine + Acetate + H+ | cytosol | 2.5.1.47, 2.5.1.48 | azr:CJ010_06485 | -
Serine Acetyltransferase | Acetyl-CoA + L-Serine <=> CoA + O-Acetyl-L-serine | cytosol | 2.3.1.30 | mtu:Rv2335 or mem:Memar_0453 | -
Cysteine Synthase | H2S + O-Acetyl-L-serine => Acetate + L-Cysteine | cytosol | 2.5.1.47, 2.5.1.65 | nfa:PNF1_240 or pfla:Pflav_073950 or mtu:Rv3684 or mtu:Rv2334 | -
L-Cysteine Hydrogen-Sulfide-Lyase (Deaminating; Pyruvate-Forming) | H2O + L-Cysteine => NH3 + Pyruvate + H+ + H2S | cytosol | 4.1.99.1, 4.4.1.1, 4.4.1.28 | mtc:MT2351 or tta:Theth_1508 or mtu:Rv0075 | -
O-Acetyl-L-Homoserine:Hydrogen Sulfide S-(3-Amino-3-Carboxypropyl)Transferase | H2S + O-Acetyl-L-homoserine => Acetate + Homocysteine | cytosol | 2.5.1.49, 4.2.99.10 | mtu:Rv3340 | -
ADENOSYLHOMOCYSTEINASE-RXN | H2O + S-Adenosyl-homocysteine <=> Homocysteine + Adenosine | cytosol | 3.3.1.1 | mtu:Rv3248c or fra:Francci3_4092 | -
5-Methyltetrahydrofolate:L-homocysteine S-methyltransferase | 5-Methyltetrahydrofolate + Homocysteine <=> L-Methionine + Tetrahydrofolate | cytosol | 2.1.1.13 | mtu:Rv2124c | -
Methionine Adenosyltransferase | H2O + ATP + L-Methionine => Phosphate + PPi + S-Adenosyl-L-methionine + H+ | cytosol | 2.5.1.6 | mtu:Rv1392 | -
S-Adenosyl-L-methionine:L-homocysteine S-methyltransferase | S-Adenosyl-L-methionine + Homocysteine => S-Adenosyl-homocysteine + L-Methionine + H+ | cytosol | 2.1.1.10 | mtu:Rv2458 | -
S-Adenosyl-L-homocysteine homocysteinylribohydrolase | H2O + S-Adenosyl-homocysteine <=> S-Ribosylhomocysteine + Adenine | cytosol | 3.2.2.9 | bagr:BA6348_10110 or mtu:Rv0091 or xyk:GT347_03430 or hadh:FRZ61_33560 | -
5'-methylthioadenosine nucleosidase | 5-Methylthioadenosine + H2O <=> 5-Methylthio-D-ribose + Adenine | cytosol | 3.2.2.16, 3.2.2.9 | bagr:BA6348_10110 or mtu:Rv0091 or xyk:GT347_03430 or hadh:FRZ61_33560 | -
S-Methyl-5'-Thioadenosine:Phosphate S-Methyl-5-Thio-Alpha-D-Ribosyl-Transferase | methylthioribose-1-phosphate + Adenine => Phosphate + 5-Methylthioadenosine | cytosol | 2.4.2.28 | tmr:Tmar_1098 or thef:E1B22_09150 or mtc:MT0559 | -
Putrescine Aminopropyltransferase | S-Adenosylmethioninamine + Putrescine <=> Spermidine + H+ + 5-Methylthioadenosine | cytosol | 2.5.1.16 | mtl:CCDC5180_2370 | -
S-Adenosylmethioninamine:Spermidine 3-Aminopropyltransferase | Spermine + H+ + 5-Methylthioadenosine <=> Spermidine + S-Adenosylmethioninamine | cytosol | 2.5.1.16, 2.5.1.22 | mtl:CCDC5180_2370 | -
DNA (cytosine-5-)-methyltransferase | DNA cytosine + S-Adenosyl-L-methionine <=> DNA 5-methylcytosine + S-Adenosyl-homocysteine + H+ | cytosol | 2.1.1.37 | cfc:CFLV_04935 or ank:AnaeK_3948 | -
5-Methyltetrahydropteroyltriglutamate---Homocysteine S-Methyltransferase | Homocysteine + 5-Methyltetrahydropteroyltri-L-glutamate => L-Methionine + Tetrahydropteroyltri-L-glutamate | cytosol | 2.1.1.14 | mtu:Rv1133c | -
CGT | Mercaptopyruvate + L-Glutamate <=> 2-Oxoglutarate + L-Cysteine | cytosol | 2.6.1.1, 2.6.1.3 | dmr:Deima_3079 | -
L-Cysteate:2-oxoglutarate aminotransferase | L-Cysteate + 2-Oxoglutarate <=> 3-Sulfopyruvate + L-Glutamate | cytosol | 2.6.1.1 | dmr:Deima_3079 | -
3-Sulfino-L-Alanine:2-Oxoglutarate Aminotransferase | 3-Sulfinoalanine + 2-Oxoglutarate <=> 3-Sulfinopyruvate + L-Glutamate | cytosol | 2.6.1.1 | dmr:Deima_3079 | -
(R)-2-hydroxyacid:NAD+ oxidoreductase | (2R)-3-Sulfolactate + NAD <=> NADH + H+ + 3-Sulfopyruvate | cytosol | 1.1.1.272, 1.1.1.337 | mtu:Rv1240 | -
O-Acetyl-L-Homoserine Succinate-Lyase (Adding Cysteine) | O-Acetyl-L-homoserine + L-Cysteine => Acetate + H+ + Cystathionine | cytosol | 2.5.1.48 | mtu:Rv1079 | -
O-Succinylhomoserine (Thiol)-Lyase | L-Cysteine + O-Succinyl-L-homoserine => Succinate + H+ + (2R)-2-azaniumyl-4-{[(2R)-2-azaniumyl-2-carboxylatoethyl]sulfanyl}butanoate | cytosol | 2.5.1.48, 4.2.99.9 | mtu:Rv1079 | -
Beta-cystathionase | (2R)-2-azaniumyl-4-{[(2R)-2-azaniumyl-2-carboxylatoethyl]sulfanyl}butanoate + H2O => NH3 + Pyruvate + Homocysteine | cytosol | 4.4.1.8 | mtc:MT2351 or tta:Theth_1508 or mtu:Rv0075 | -
Cysteine Dioxygenase | O2 + L-Cysteine <=> H+ + 3-Sulfinoalanine | cytosol | 1.13.11.20 | msd:MYSTI_00948 | -
Homoserine O-Succinyltransferase | Succinyl-CoA + L-Homoserine => CoA + O-Succinyl-L-homoserine | cytosol | 2.3.1.46 | mtu:Rv3341 | -
METBALT-RXN | O-Succinyl-L-homoserine + H2O => NH3 + Succinate + H+ + 2-Oxobutyrate | cytosol | 2.5.1.48, 4.3.1.- | mtu:Rv1079 | -
Acetyl-CoA:L-homoserine O-acetyltransferase | Acetyl-CoA + L-Homoserine => CoA + O-Acetyl-L-homoserine | cytosol | 2.3.1.31 | mtu:Rv3341 | -
L-Serine hydro-lyase (deaminating) | L-Serine <=> Dehydroalanine + H2O | cytosol | 4.3.1.17 | mtu:Rv0069c | -

Genes: nfa:PNF1_240, pfla:Pflav_073950, mtu:Rv3684, mtu:Rv2334, mtu:Rv3248c, fra:Francci3_4092, mtc:MT2351, tta:Theth_1508, mtu:Rv0075, mtu:Rv2124c, mtu:Rv1392, dmr:Deima_3079, bri:FDF13_08965, mtu:Rv0815c, mtu:Rv3283, mtu:Rv2291, bagr:BA6348_10110, mtu:Rv0091, xyk:GT347_03430, hadh:FRZ61_33560, tmr:Tmar_1098, thef:E1B22_09150, mtc:MT0559, mtu:Rv2458, mtu:Rv2335, mem:Memar_0453, mtu:Rv1133c, mtu:Rv1240, azr:CJ010_06485, mtl:CCDC5180_2370, mtu:Rv1079, msd:MYSTI_00948, mtu:Rv3341, mtu:Rv3340, cfc:CFLV_04935, ank:AnaeK_3948, mtu:Rv0069c